46506.2062 (emmamglass/PATHGENN): Fatty Acid Degradation
Organism: Bacteroides stercoris
5 reactions and 4 genes.
The model file names no subsystems; reactions are grouped by the subsystem or pathway that their identifiers have in BiGG, VMH, KEGG or MetaCyc, so a group may be only a fragment of its pathway.
Identifiers like laj:A0128_11770 are KEGG genes, often of other species, which seem to stand in for this genome's matching genes.

- FAD + Butyryl-CoA <-> Crotonyl-CoA + FADH2 in the cytosol. Butanoyl-CoA:oxygen 2-oxidoreductase (EC 1.3.3.6, 1.3.8.1, 1.3.99.-), encoded by laj:A0128_11770 or fnu:FN1424 or dml:Dmul_11600.
- (2E)-Dodecenoyl-CoA + FADH2 -> Lauroyl-CoA + FAD in the cytosol. Lauroyl-CoA:(acceptor) 2,3-oxidoreductase (EC 1.3.3.6, 1.3.99.-, 1.3.99.13), encoded by laj:A0128_11770 or dml:Dmul_11600.
- (2E)-Octenoyl-CoA + FADH2 -> Octanoyl-CoA + FAD in the cytosol. Octanoyl-CoA:oxygen 2-oxidoreductase (EC 1.3.3.6, 1.3.99.-, 1.3.99.13), encoded by laj:A0128_11770 or dml:Dmul_11600.
- (2E)-Decenoyl-CoA + FADH2 -> Decanoyl-CoA + FAD in the cytosol. Decanoyl-CoA:(acceptor) 2,3-oxidoreductase (EC 1.3.3.6, 1.3.99.-, 1.3.99.13), encoded by laj:A0128_11770 or dml:Dmul_11600.
- 1-Alcohol + NAD <-> RCHO + NADH + H+ in the cytosol. primary_alcohol:NAD+ oxidoreductase (EC 1.1.1.1, 1.1.1.71), encoded by bfr:BF1290.

Genes: laj:A0128_11770, fnu:FN1424, dml:Dmul_11600, bfr:BF1290